Glutathione metabolism in an organism or community that the file does not name
Subsystem of Flavobacterium_sp_A33_bc77_testmultiplegenomes (TheMEMOLab/SalmonMicrobialGenomeAtlas_SMGA), a genome-scale metabolic model of an organism or community that the file does not name. It holds 3 reactions and 4 genes.
The model file names no subsystems; reactions are grouped by the subsystem or pathway that their identifiers have in BiGG, VMH, KEGG or MetaCyc, so a group may be only a fragment of its pathway.

1. glutathione hydrogen peroxide oxidoreductase, EC 1.11.1.9
   Hydrogen peroxide + 2 Reduced glutathione → 2 H2O + Oxidized glutathione  (cytosol)
   Genes: Flavobacterium_sp._A33_bc77__testmultiplegenomes.RAST.CDS.857

2. glutathione gamma glutamylaminopeptidase, EC 2.3.2.2, 3.4.19.13
   H2O + Reduced glutathione ⇌ L-Glutamate + Cys Gly  (cytosol)
   Genes: Flavobacterium_sp._A33_bc77__testmultiplegenomes.RAST.CDS.762

3. L cysteinylglycine dipeptidase, EC 3.4.11.1, 3.4.11.2, 3.4.11.23
   H2O + Cys Gly ⇌ Glycine + L-Cysteine  (cytosol)
   Genes: Flavobacterium_sp._A33_bc77__testmultiplegenomes.RAST.CDS.1979 or Flavobacterium_sp._A33_bc77__testmultiplegenomes.RAST.CDS.694